Lreu_ca_gp_standardlized (Lactobacillus_reuteri_MM41A_GEM): Transport, Outer Membrane Porin
Organism: Limosilactobacillus reuteri
36 reactions.
The model file names no subsystems; reactions are grouped by the subsystem or pathway that their identifiers have in BiGG, VMH, KEGG or MetaCyc, so a group may be only a fragment of its pathway.

reaction | equation | compartment | EC | gene rule | PMID
12PPDRtex: (R)-Propane-1,2-diol transport via diffusion (extracellular to periplasm) | (R)-Propane-1,2-diol [extracellular space] <=> (R)-Propane-1,2-diol [periplasm] | several | - | - | -
3hoxpactex: 3 hydroxyphenylacetic acid transport via diffusion extracellular to periplasm | 3 Hydroxyphenylacetic acid [extracellular space] <=> 3 Hydroxyphenylacetic acid [periplasm] | several | - | - | -
4PEPTtex: LalaDgluMdapDala (pentapeptide) transport via diffusion (extracellular to periplasm) | L-alanine-D-glutamate-meso-2,6-diaminoheptanedioate-D-alanine [extracellular space] <=> L-alanine-D-glutamate-meso-2,6-diaminoheptanedioate-D-alanine [periplasm] | several | - | - | -
ALAtex: L-alanine transport via diffusion (extracellular to periplasm) | L-Alanine [extracellular space] <=> L-Alanine [periplasm] | several | - | - | -
ANHGMtex: GlcNAc-anhMurNAc transport via diffusion (extracellular to periplasm) | N-Acetyl-D-glucosamine(anhydrous)N-Acetylmuramic acid [extracellular space] <=> N-Acetyl-D-glucosamine(anhydrous)N-Acetylmuramic acid [periplasm] | several | - | - | -
ARBtex: L-arabinose transport via diffusion (extracellular to periplasm) | L-Arabinose [extracellular space] <=> L-Arabinose [periplasm] | several | - | - | -
ASPtex: L-aspartate transport via diffusion (extracellular to periplasm) | L-Aspartate [extracellular space] <=> L-Aspartate [periplasm] | several | - | - | -
BALAtex: Beta-alanine transport via diffusion (extracellular to periplasm) | Beta-Alanine [extracellular space] <=> Beta-Alanine [periplasm] | several | - | - | -
CA2tex: Calcium (Ca+2) transport via diffusion (extracellular to periplasm) | Calcium [extracellular space] <=> Calcium [periplasm] | several | 3.6.3.8 | - | -
CD2tex: Cadmium (Cd+2) transport via diffusion (extracellular to periplasm) | Cadmium [extracellular space] <=> Cadmium [periplasm] | several | - | - | -
CHLtex: Choline transport via diffusion (extracellular to periplasm) | Choline [extracellular space] <=> Choline [periplasm] | several | - | - | -
CLtex: Chloride (Cl-1) transport via diffusion (extracellular to periplasm) | Chloride [extracellular space] <=> Chloride [periplasm] | several | - | - | -
CU2tex: Copper (Cu+2) transport via diffusion (extracellular to periplasm) | Cu2+ [extracellular space] <=> Cu2+ [periplasm] | several | - | - | -
DRIBtex: Deoxyribose transport via diffusion extracellular to periplasm | Deoxyribose [extracellular space] <=> Deoxyribose [periplasm] | several | - | - | -
DSERtex: D-serine transport via diffusion (extracellular to periplasm) | D-Serine [extracellular space] <=> D-Serine [periplasm] | several | - | - | -
FRUURtex: D-fructuronate transport via diffusion (extracellular) | D-Fructuronate [extracellular space] <=> D-Fructuronate [periplasm] | several | - | - | -
GALBDtex: Beta D-galactose transport via diffusion (extracellular to periplasm) | Beta D-Galactose [extracellular space] <=> Beta D-Galactose [periplasm] | several | - | - | -
GALURtex: D-galacturonate transport via diffusion (extracellular to periplasm) | D-Galacturonate [extracellular space] <=> D-Galacturonate [periplasm] | several | - | - | -
GLCNtex: D-gluconate transport via diffusion (extracellular to periplasm) | D-Gluconate [extracellular space] <=> D-Gluconate [periplasm] | several | - | - | -
GLUtex: L-glutamate transport via diffusion (extracellular to periplasm) | L-Glutamate [extracellular space] <=> L-Glutamate [periplasm] | several | - | - | -
GLYtex: Glycine transport via diffusion (extracellular to periplasm) | Glycine [extracellular space] <=> Glycine [periplasm] | several | - | - | -
H2Otex: H2O transport via diffusion (extracellular to periplasm) | H2O [extracellular space] <=> H2O [periplasm] | several | - | unknown gene | -
HXAtex: Hexanoate transport via diffusion (extracellular to periplasm) | Hexanoate (n-C6:0) [extracellular space] <=> Hexanoate (n-C6:0) [periplasm] | several | - | - | -
Ktex: Potassium transport via diffusion (extracellular to periplasm) | Potassium [extracellular space] <=> Potassium [periplasm] | several | - | - | -
LYStex: L-lysine transport via diffusion (extracellular to periplasm) | L-Lysine [extracellular space] <=> L-Lysine [periplasm] | several | - | - | -
MG2tex: Magnesium (Mg+2) transport via diffusion (extracellular to periplasm) | Magnesium [extracellular space] <=> Magnesium [periplasm] | several | - | - | -
MMETtex: S-methyl-L-methionine transport via diffusion (extracellular to periplasm) | S-Methyl-L-methionine [extracellular space] <=> S-Methyl-L-methionine [periplasm] | several | - | - | -
MSO3tex: Methanesulfonate transport via diffusion (extracellular to periplasm) | Methanesulfonate [extracellular space] <=> Methanesulfonate [periplasm] | several | - | - | -
N2Otex: Nitrious oxide transport via diffusion (extracellular to periplasm) | Nitrous oxide [extracellular space] <=> Nitrous oxide [periplasm] | several | - | - | -
NH4tex: Ammonia transport via diffusion (extracellular to periplasm) | Ammonium [extracellular space] <=> Ammonium [periplasm] | several | - | unknown gene | -
NO3tex: Nitrate transport via diffusion (extracellular to periplasm) | Nitrate [extracellular space] <=> Nitrate [periplasm] | several | - | - | -
ORNtex: Ornithine transport via diffusion (extracellular to periplasm) | Ornithine [extracellular space] <=> Ornithine [periplasm] | several | - | - | -
RIBtex: Ribose transport via diffusion (extracellular to periplasm) | D-Ribose [extracellular space] <=> D-Ribose [periplasm] | several | - | - | -
SPMDtex: Spermidine transport via diffusion (extracellular to periplasm) | Spermidine [extracellular space] <=> Spermidine [periplasm] | several | - | - | -
TETtex: Tetrathionate transport via diffusion extracellular to periplasm | Tetrathionate [extracellular space] <=> Tetrathionate [periplasm] | several | - | - | -
UMPtex: UMP transport via diffusion (extracellular to periplasm) | UMP [extracellular space] <=> UMP [periplasm] | several | - | - | -